Reactions with no subsystem in Homo sapiens (part 53 of 108)
Subsystem of ecHuman-integrated (HanhanXioyoge/ECOMAP), a genome-scale metabolic model of Homo sapiens. It holds 26638 reactions and 2328 genes.

12416. MAR00936_EXP_10, EC 1.14.14.1
   arachidonate + H+ + NADPH + O2 => 13-HETE + H2O + NADP+  (cytosol)
   Genes: CYP2C8

12417. MAR00936_EXP_11, EC 1.14.14.1
   arachidonate + H+ + NADPH + O2 => 13-HETE + H2O + NADP+  (cytosol)
   Genes: CYP1A1

12418. MAR00687
   fatty acid-LD-TG3 pool (liver tissue) => 0.0001 (10Z)-heptadecenoic acid + 0.0001 (11Z,14Z)-eicosadienoic acid + 0.0001 (11Z,14Z,17Z)-eicosatrienoic acid + 0.0001 (13Z)-eicosenoic acid + 0.0001 (13Z)-octadecenoic acid + 0.0001 (13Z,16Z)-docosadienoic acid + 0.0011 (4Z,7Z,10Z,13Z,16Z)-DPA + 0.0001 (6Z,9Z)-octadecadienoic acid + 0.0001 (6Z,9Z,12Z,15Z,18Z)-TPA + 0.0001 (6Z,9Z,12Z,15Z,18Z,21Z)-THA + 0.0001 (7Z)-octadecenoic acid + 0.0001 (7Z)-tetradecenoic acid + 0.0001 (9E)-tetradecenoic acid + 0.0001 (9Z,12Z,15Z,18Z)-TTA + 0.0001 (9Z,12Z,15Z,18Z,21Z)-TPA + 0.0001 10,13,16,19-docosatetraenoic acid + 0.0001 10,13,16-docosatriynoic acid + 0.0001 12,15,18,21-tetracosatetraenoic acid + 0.0001 13,16,19-docosatrienoic acid + 0.0001 7-palmitoleic acid + 0.0001 8,11-eicosadienoic acid + 0.0001 9-eicosenoic acid + 0.0001 9-heptadecylenic acid + 0.0022 adrenic acid + 0.0264 arachidonate + 0.0001 behenic acid + 0.0001 cerotic acid + 0.0001 cis-cetoleic acid + 0.0001 cis-erucic acid + 0.0001 cis-gondoic acid + 0.0194 cis-vaccenic acid + 0.0221 DHA + 0.0141 dihomo-gamma-linolenate + 0.0038 DPA + 0.0001 eicosanoate + 0.0001 elaidate + 0.0035 EPA + 0.0081 gamma-linolenate + 0.0001 heneicosanoic acid + 0.0001 lauric acid + 0.0001 lignocerate + 0.278 linoleate + 0.0023 linolenate + 0.0001 margaric acid + 0.0001 mead acid + 0.003 myristic acid + 0.0001 nervonic acid + 0.0001 nonadecylic acid + 0.4519 oleate + 0.0001 omega-3-arachidonic acid + 0.0849 palmitate + 0.014 palmitolate + 0.0001 pentadecylic acid + 0.0001 physeteric acid + 0.0584 stearate + 0.0026 stearidonic acid + 0.0001 tricosanoic acid + 0.0001 tridecylic acid + 0.0001 ximenic acid  (cytosol)

12419. MAR00936_EXP_12, EC 1.14.14.1
   arachidonate + H+ + NADPH + O2 => 13-HETE + H2O + NADP+  (cytosol)
   Genes: CYP1A2

12420. MAR00936_EXP_13, EC 1.14.14.1
   arachidonate + H+ + NADPH + O2 => 13-HETE + H2O + NADP+  (cytosol)
   Genes: CYP4B1

12421. MAR00936_EXP_14, EC 1.14.14.1
   arachidonate + H+ + NADPH + O2 => 13-HETE + H2O + NADP+  (cytosol)
   Genes: CYP2U1

12422. MAR00936_EXP_15, EC 1.14.14.1
   arachidonate + H+ + NADPH + O2 => 13-HETE + H2O + NADP+  (cytosol)
   Genes: CYP3A4

12423. MAR00936_EXP_16, EC 1.14.14.1
   arachidonate + H+ + NADPH + O2 => 13-HETE + H2O + NADP+  (cytosol)
   Genes: CYP3A7

12424. MAR00936_EXP_17, EC 1.14.14.1
   arachidonate + H+ + NADPH + O2 => 13-HETE + H2O + NADP+  (cytosol)
   Genes: CYP2C19

12425. MAR00936_EXP_18, EC 1.14.14.1
   arachidonate + H+ + NADPH + O2 => 13-HETE + H2O + NADP+  (cytosol)
   Genes: CYP2S1

12426. MAR00936_EXP_19, EC 1.14.14.1
   arachidonate + H+ + NADPH + O2 => 13-HETE + H2O + NADP+  (cytosol)
   Genes: CYP4F11

12427. MAR00936_EXP_2, EC 1.14.14.1
   arachidonate + H+ + NADPH + O2 => 13-HETE + H2O + NADP+  (cytosol)
   Genes: CYP2D6

12428. MAR00936_EXP_20, EC 1.14.14.1
   arachidonate + H+ + NADPH + O2 => 13-HETE + H2O + NADP+  (cytosol)
   Genes: CYP4Z1

12429. MAR00936_EXP_21, EC 1.14.14.1
   arachidonate + H+ + NADPH + O2 => 13-HETE + H2O + NADP+  (cytosol)
   Genes: CYP4F12

12430. MAR00936_EXP_22, EC 1.14.14.1
   arachidonate + H+ + NADPH + O2 => 13-HETE + H2O + NADP+  (cytosol)
   Genes: CYP4X1

12431. MAR00936_EXP_23, EC 1.14.14.1
   arachidonate + H+ + NADPH + O2 => 13-HETE + H2O + NADP+  (cytosol)
   Genes: CYP4F8

12432. MAR00936_EXP_24, EC 1.14.14.1
   arachidonate + H+ + NADPH + O2 => 13-HETE + H2O + NADP+  (cytosol)
   Genes: CYP2B6

12433. MAR00936_EXP_25, EC 1.14.14.1
   arachidonate + H+ + NADPH + O2 => 13-HETE + H2O + NADP+  (cytosol)
   Genes: CYP2F1

12434. MAR00936_EXP_26, EC 1.14.14.1
   arachidonate + H+ + NADPH + O2 => 13-HETE + H2O + NADP+  (cytosol)
   Genes: CYP2A13

12435. MAR00936_EXP_27, EC 1.14.14.1
   arachidonate + H+ + NADPH + O2 => 13-HETE + H2O + NADP+  (cytosol)
   Genes: CYP2A7

12436. MAR00936_EXP_28, EC 1.14.14.1
   arachidonate + H+ + NADPH + O2 => 13-HETE + H2O + NADP+  (cytosol)
   Genes: CYP2A6

12437. MAR00936_EXP_3, EC 1.14.14.1
   arachidonate + H+ + NADPH + O2 => 13-HETE + H2O + NADP+  (cytosol)
   Genes: CYP3A5

12438. MAR00936_EXP_4, EC 1.14.14.1
   arachidonate + H+ + NADPH + O2 => 13-HETE + H2O + NADP+  (cytosol)
   Genes: CYP2C18

12439. MAR00936_EXP_5, EC 1.14.14.1
   arachidonate + H+ + NADPH + O2 => 13-HETE + H2O + NADP+  (cytosol)
   Genes: CYP2E1

12440. MAR00936_EXP_6, EC 1.14.14.1
   arachidonate + H+ + NADPH + O2 => 13-HETE + H2O + NADP+  (cytosol)
   Genes: CYP2J2

12441. MAR00936_EXP_7, EC 1.14.14.1
   arachidonate + H+ + NADPH + O2 => 13-HETE + H2O + NADP+  (cytosol)
   Genes: CYP19A1

12442. MAR00936_EXP_8, EC 1.14.14.1
   arachidonate + H+ + NADPH + O2 => 13-HETE + H2O + NADP+  (cytosol)
   Genes: CYP1B1

12443. MAR00936_EXP_9, EC 1.14.14.1
   arachidonate + H+ + NADPH + O2 => 13-HETE + H2O + NADP+  (cytosol)
   Genes: CYP2C9

12444. MAR00937_EXP_1, EC 1.14.14.1
   arachidonate + H+ + NADPH + O2 => 16(R)-HETE + H2O + NADP+  (cytosol)
   Genes: CYP3A43

12445. MAR00937_EXP_10, EC 1.14.14.1
   arachidonate + H+ + NADPH + O2 => 16(R)-HETE + H2O + NADP+  (cytosol)
   Genes: CYP2C8

12446. MAR00937_EXP_11, EC 1.14.14.1
   arachidonate + H+ + NADPH + O2 => 16(R)-HETE + H2O + NADP+  (cytosol)
   Genes: CYP1A1

12447. MAR00937_EXP_12, EC 1.14.14.1
   arachidonate + H+ + NADPH + O2 => 16(R)-HETE + H2O + NADP+  (cytosol)
   Genes: CYP1A2

12448. MAR00937_EXP_13, EC 1.14.14.1
   arachidonate + H+ + NADPH + O2 => 16(R)-HETE + H2O + NADP+  (cytosol)
   Genes: CYP4B1

12449. MAR00937_EXP_14, EC 1.14.14.1
   arachidonate + H+ + NADPH + O2 => 16(R)-HETE + H2O + NADP+  (cytosol)
   Genes: CYP2U1

12450. MAR00937_EXP_15, EC 1.14.14.1
   arachidonate + H+ + NADPH + O2 => 16(R)-HETE + H2O + NADP+  (cytosol)
   Genes: CYP3A4

12451. MAR00937_EXP_16, EC 1.14.14.1
   arachidonate + H+ + NADPH + O2 => 16(R)-HETE + H2O + NADP+  (cytosol)
   Genes: CYP3A7

12452. MAR00937_EXP_17, EC 1.14.14.1
   arachidonate + H+ + NADPH + O2 => 16(R)-HETE + H2O + NADP+  (cytosol)
   Genes: CYP2C19

12453. MAR00937_EXP_18, EC 1.14.14.1
   arachidonate + H+ + NADPH + O2 => 16(R)-HETE + H2O + NADP+  (cytosol)
   Genes: CYP2S1

12454. MAR00937_EXP_19, EC 1.14.14.1
   arachidonate + H+ + NADPH + O2 => 16(R)-HETE + H2O + NADP+  (cytosol)
   Genes: CYP4F11

12455. MAR00937_EXP_2, EC 1.14.14.1
   arachidonate + H+ + NADPH + O2 => 16(R)-HETE + H2O + NADP+  (cytosol)
   Genes: CYP2D6

12456. MAR00937_EXP_20, EC 1.14.14.1
   arachidonate + H+ + NADPH + O2 => 16(R)-HETE + H2O + NADP+  (cytosol)
   Genes: CYP4Z1

12457. MAR00937_EXP_21, EC 1.14.14.1
   arachidonate + H+ + NADPH + O2 => 16(R)-HETE + H2O + NADP+  (cytosol)
   Genes: CYP4F12

12458. MAR00937_EXP_22, EC 1.14.14.1
   arachidonate + H+ + NADPH + O2 => 16(R)-HETE + H2O + NADP+  (cytosol)
   Genes: CYP4X1

12459. MAR00937_EXP_23, EC 1.14.14.1
   arachidonate + H+ + NADPH + O2 => 16(R)-HETE + H2O + NADP+  (cytosol)
   Genes: CYP4F8

12460. MAR00937_EXP_24, EC 1.14.14.1
   arachidonate + H+ + NADPH + O2 => 16(R)-HETE + H2O + NADP+  (cytosol)
   Genes: CYP2B6

12461. MAR00937_EXP_25, EC 1.14.14.1
   arachidonate + H+ + NADPH + O2 => 16(R)-HETE + H2O + NADP+  (cytosol)
   Genes: CYP2F1

12462. MAR00937_EXP_26, EC 1.14.14.1
   arachidonate + H+ + NADPH + O2 => 16(R)-HETE + H2O + NADP+  (cytosol)
   Genes: CYP2A13

12463. MAR00937_EXP_27, EC 1.14.14.1
   arachidonate + H+ + NADPH + O2 => 16(R)-HETE + H2O + NADP+  (cytosol)
   Genes: CYP2A7

12464. MAR00937_EXP_28, EC 1.14.14.1
   arachidonate + H+ + NADPH + O2 => 16(R)-HETE + H2O + NADP+  (cytosol)
   Genes: CYP2A6

12465. MAR00937_EXP_3, EC 1.14.14.1
   arachidonate + H+ + NADPH + O2 => 16(R)-HETE + H2O + NADP+  (cytosol)
   Genes: CYP3A5

12466. MAR00937_EXP_4, EC 1.14.14.1
   arachidonate + H+ + NADPH + O2 => 16(R)-HETE + H2O + NADP+  (cytosol)
   Genes: CYP2C18

12467. MAR00937_EXP_5, EC 1.14.14.1
   arachidonate + H+ + NADPH + O2 => 16(R)-HETE + H2O + NADP+  (cytosol)
   Genes: CYP2E1

12468. MAR00937_EXP_6, EC 1.14.14.1
   arachidonate + H+ + NADPH + O2 => 16(R)-HETE + H2O + NADP+  (cytosol)
   Genes: CYP2J2

12469. MAR00689
   fatty acid-LD-PE pool (liver tissue) => 0.0005 (10Z)-heptadecenoic acid + 0.0005 (11Z,14Z)-eicosadienoic acid + 0.0005 (11Z,14Z,17Z)-eicosatrienoic acid + 0.0005 (13Z)-eicosenoic acid + 0.0005 (13Z)-octadecenoic acid + 0.0005 (13Z,16Z)-docosadienoic acid + 0.0052 (4Z,7Z,10Z,13Z,16Z)-DPA + 0.0005 (6Z,9Z)-octadecadienoic acid + 0.0005 (6Z,9Z,12Z,15Z,18Z)-TPA + 0.0005 (6Z,9Z,12Z,15Z,18Z,21Z)-THA + 0.0005 (7Z)-octadecenoic acid + 0.0005 (7Z)-tetradecenoic acid + 0.0005 (9E)-tetradecenoic acid + 0.0005 (9Z,12Z,15Z,18Z)-TTA + 0.0005 (9Z,12Z,15Z,18Z,21Z)-TPA + 0.0005 10,13,16,19-docosatetraenoic acid + 0.0005 10,13,16-docosatriynoic acid + 0.0005 12,15,18,21-tetracosatetraenoic acid + 0.0005 13,16,19-docosatrienoic acid + 0.0005 7-palmitoleic acid + 0.0005 8,11-eicosadienoic acid + 0.0005 9-eicosenoic acid + 0.0005 9-heptadecylenic acid + 0.0007 adrenic acid + 0.2125 arachidonate + 0.0005 behenic acid + 0.0005 cerotic acid + 0.0005 cis-cetoleic acid + 0.0005 cis-erucic acid + 0.0005 cis-gondoic acid + 0.0285 cis-vaccenic acid + 0.0459 DHA + 0.0411 dihomo-gamma-linolenate + 0.0067 DPA + 0.0005 eicosanoate + 0.0005 elaidate + 0.0221 EPA + 0.0011 gamma-linolenate + 0.0005 heneicosanoic acid + 0.0005 lauric acid + 0.0005 lignocerate + 0.1312 linoleate + 0.0166 linolenate + 0.0005 margaric acid + 0.0005 mead acid + 0.0319 myristic acid + 0.0005 nervonic acid + 0.0005 nonadecylic acid + 0.0619 oleate + 0.0163 omega-3-arachidonic acid + 0.1243 palmitate + 0.0327 palmitolate + 0.0005 pentadecylic acid + 0.0005 physeteric acid + 0.1983 stearate + 0.0025 stearidonic acid + 0.0005 tricosanoic acid + 0.0005 tridecylic acid + 0.0005 ximenic acid  (cytosol)

12470. MAR00937_EXP_7, EC 1.14.14.1
   arachidonate + H+ + NADPH + O2 => 16(R)-HETE + H2O + NADP+  (cytosol)
   Genes: CYP19A1

12471. MAR00937_EXP_8, EC 1.14.14.1
   arachidonate + H+ + NADPH + O2 => 16(R)-HETE + H2O + NADP+  (cytosol)
   Genes: CYP1B1

12472. MAR00937_EXP_9, EC 1.14.14.1
   arachidonate + H+ + NADPH + O2 => 16(R)-HETE + H2O + NADP+  (cytosol)
   Genes: CYP2C9

12473. MAR00938_EXP_1, EC 1.14.14.1
   arachidonate + H+ + NADPH + O2 => 17-HETE + H2O + NADP+  (cytosol)
   Genes: CYP3A43

12474. MAR00938_EXP_10, EC 1.14.14.1
   arachidonate + H+ + NADPH + O2 => 17-HETE + H2O + NADP+  (cytosol)
   Genes: CYP2C8

12475. MAR00938_EXP_11, EC 1.14.14.1
   arachidonate + H+ + NADPH + O2 => 17-HETE + H2O + NADP+  (cytosol)
   Genes: CYP1A1

12476. MAR00938_EXP_12, EC 1.14.14.1
   arachidonate + H+ + NADPH + O2 => 17-HETE + H2O + NADP+  (cytosol)
   Genes: CYP1A2

12477. MAR00938_EXP_13, EC 1.14.14.1
   arachidonate + H+ + NADPH + O2 => 17-HETE + H2O + NADP+  (cytosol)
   Genes: CYP4B1

12478. MAR00938_EXP_14, EC 1.14.14.1
   arachidonate + H+ + NADPH + O2 => 17-HETE + H2O + NADP+  (cytosol)
   Genes: CYP2U1

12479. MAR00938_EXP_15, EC 1.14.14.1
   arachidonate + H+ + NADPH + O2 => 17-HETE + H2O + NADP+  (cytosol)
   Genes: CYP3A4

12480. MAR00938_EXP_16, EC 1.14.14.1
   arachidonate + H+ + NADPH + O2 => 17-HETE + H2O + NADP+  (cytosol)
   Genes: CYP3A7

12481. MAR00938_EXP_17, EC 1.14.14.1
   arachidonate + H+ + NADPH + O2 => 17-HETE + H2O + NADP+  (cytosol)
   Genes: CYP2C19

12482. MAR00938_EXP_18, EC 1.14.14.1
   arachidonate + H+ + NADPH + O2 => 17-HETE + H2O + NADP+  (cytosol)
   Genes: CYP2S1

12483. MAR00938_EXP_19, EC 1.14.14.1
   arachidonate + H+ + NADPH + O2 => 17-HETE + H2O + NADP+  (cytosol)
   Genes: CYP4F11

12484. MAR00938_EXP_2, EC 1.14.14.1
   arachidonate + H+ + NADPH + O2 => 17-HETE + H2O + NADP+  (cytosol)
   Genes: CYP2D6

12485. MAR00938_EXP_20, EC 1.14.14.1
   arachidonate + H+ + NADPH + O2 => 17-HETE + H2O + NADP+  (cytosol)
   Genes: CYP4Z1

12486. MAR00938_EXP_21, EC 1.14.14.1
   arachidonate + H+ + NADPH + O2 => 17-HETE + H2O + NADP+  (cytosol)
   Genes: CYP4F12

12487. MAR00938_EXP_22, EC 1.14.14.1
   arachidonate + H+ + NADPH + O2 => 17-HETE + H2O + NADP+  (cytosol)
   Genes: CYP4X1

12488. MAR00938_EXP_23, EC 1.14.14.1
   arachidonate + H+ + NADPH + O2 => 17-HETE + H2O + NADP+  (cytosol)
   Genes: CYP4F8

12489. MAR00938_EXP_24, EC 1.14.14.1
   arachidonate + H+ + NADPH + O2 => 17-HETE + H2O + NADP+  (cytosol)
   Genes: CYP2B6

12490. MAR00938_EXP_25, EC 1.14.14.1
   arachidonate + H+ + NADPH + O2 => 17-HETE + H2O + NADP+  (cytosol)
   Genes: CYP2F1

12491. MAR00938_EXP_26, EC 1.14.14.1
   arachidonate + H+ + NADPH + O2 => 17-HETE + H2O + NADP+  (cytosol)
   Genes: CYP2A13

12492. MAR00938_EXP_27, EC 1.14.14.1
   arachidonate + H+ + NADPH + O2 => 17-HETE + H2O + NADP+  (cytosol)
   Genes: CYP2A7

12493. MAR00938_EXP_28, EC 1.14.14.1
   arachidonate + H+ + NADPH + O2 => 17-HETE + H2O + NADP+  (cytosol)
   Genes: CYP2A6

12494. MAR00938_EXP_3, EC 1.14.14.1
   arachidonate + H+ + NADPH + O2 => 17-HETE + H2O + NADP+  (cytosol)
   Genes: CYP3A5

12495. MAR00938_EXP_4, EC 1.14.14.1
   arachidonate + H+ + NADPH + O2 => 17-HETE + H2O + NADP+  (cytosol)
   Genes: CYP2C18

12496. MAR00938_EXP_5, EC 1.14.14.1
   arachidonate + H+ + NADPH + O2 => 17-HETE + H2O + NADP+  (cytosol)
   Genes: CYP2E1

12497. MAR00938_EXP_6, EC 1.14.14.1
   arachidonate + H+ + NADPH + O2 => 17-HETE + H2O + NADP+  (cytosol)
   Genes: CYP2J2

12498. MAR00938_EXP_7, EC 1.14.14.1
   arachidonate + H+ + NADPH + O2 => 17-HETE + H2O + NADP+  (cytosol)
   Genes: CYP19A1

12499. MAR00938_EXP_8, EC 1.14.14.1
   arachidonate + H+ + NADPH + O2 => 17-HETE + H2O + NADP+  (cytosol)
   Genes: CYP1B1

12500. MAR00938_EXP_9, EC 1.14.14.1
   arachidonate + H+ + NADPH + O2 => 17-HETE + H2O + NADP+  (cytosol)
   Genes: CYP2C9

12501. MAR00939_EXP_1, EC 1.14.14.1
   arachidonate + H+ + NADPH + O2 => 18-HETE + H2O + NADP+  (cytosol)
   Genes: CYP3A43

12502. MAR00939_EXP_10, EC 1.14.14.1
   arachidonate + H+ + NADPH + O2 => 18-HETE + H2O + NADP+  (cytosol)
   Genes: CYP2C8

12503. MAR00939_EXP_11, EC 1.14.14.1
   arachidonate + H+ + NADPH + O2 => 18-HETE + H2O + NADP+  (cytosol)
   Genes: CYP1A1

12504. MAR00939_EXP_12, EC 1.14.14.1
   arachidonate + H+ + NADPH + O2 => 18-HETE + H2O + NADP+  (cytosol)
   Genes: CYP1A2

12505. MAR00939_EXP_13, EC 1.14.14.1
   arachidonate + H+ + NADPH + O2 => 18-HETE + H2O + NADP+  (cytosol)
   Genes: CYP4B1

12506. MAR00939_EXP_14, EC 1.14.14.1
   arachidonate + H+ + NADPH + O2 => 18-HETE + H2O + NADP+  (cytosol)
   Genes: CYP2U1

12507. MAR00939_EXP_15, EC 1.14.14.1
   arachidonate + H+ + NADPH + O2 => 18-HETE + H2O + NADP+  (cytosol)
   Genes: CYP3A4

12508. MAR00939_EXP_16, EC 1.14.14.1
   arachidonate + H+ + NADPH + O2 => 18-HETE + H2O + NADP+  (cytosol)
   Genes: CYP3A7

12509. MAR00939_EXP_17, EC 1.14.14.1
   arachidonate + H+ + NADPH + O2 => 18-HETE + H2O + NADP+  (cytosol)
   Genes: CYP2C19

12510. MAR00939_EXP_18, EC 1.14.14.1
   arachidonate + H+ + NADPH + O2 => 18-HETE + H2O + NADP+  (cytosol)
   Genes: CYP2S1

12511. MAR00939_EXP_19, EC 1.14.14.1
   arachidonate + H+ + NADPH + O2 => 18-HETE + H2O + NADP+  (cytosol)
   Genes: CYP4F11

12512. MAR00939_EXP_2, EC 1.14.14.1
   arachidonate + H+ + NADPH + O2 => 18-HETE + H2O + NADP+  (cytosol)
   Genes: CYP2D6

12513. MAR00939_EXP_20, EC 1.14.14.1
   arachidonate + H+ + NADPH + O2 => 18-HETE + H2O + NADP+  (cytosol)
   Genes: CYP4Z1

12514. MAR00939_EXP_21, EC 1.14.14.1
   arachidonate + H+ + NADPH + O2 => 18-HETE + H2O + NADP+  (cytosol)
   Genes: CYP4F12

12515. MAR00939_EXP_22, EC 1.14.14.1
   arachidonate + H+ + NADPH + O2 => 18-HETE + H2O + NADP+  (cytosol)
   Genes: CYP4X1

12516. MAR00939_EXP_23, EC 1.14.14.1
   arachidonate + H+ + NADPH + O2 => 18-HETE + H2O + NADP+  (cytosol)
   Genes: CYP4F8

12517. MAR00939_EXP_24, EC 1.14.14.1
   arachidonate + H+ + NADPH + O2 => 18-HETE + H2O + NADP+  (cytosol)
   Genes: CYP2B6

12518. MAR00939_EXP_25, EC 1.14.14.1
   arachidonate + H+ + NADPH + O2 => 18-HETE + H2O + NADP+  (cytosol)
   Genes: CYP2F1

12519. MAR00939_EXP_26, EC 1.14.14.1
   arachidonate + H+ + NADPH + O2 => 18-HETE + H2O + NADP+  (cytosol)
   Genes: CYP2A13

12520. MAR00690
   fatty acid-LD-PS pool (liver tissue) => 0.0005 (10Z)-heptadecenoic acid + 0.0005 (11Z,14Z)-eicosadienoic acid + 0.0005 (11Z,14Z,17Z)-eicosatrienoic acid + 0.0005 (13Z)-eicosenoic acid + 0.0005 (13Z)-octadecenoic acid + 0.0005 (13Z,16Z)-docosadienoic acid + 0.0055 (4Z,7Z,10Z,13Z,16Z)-DPA + 0.0005 (6Z,9Z)-octadecadienoic acid + 0.0005 (6Z,9Z,12Z,15Z,18Z)-TPA + 0.0005 (6Z,9Z,12Z,15Z,18Z,21Z)-THA + 0.0005 (7Z)-octadecenoic acid + 0.0005 (7Z)-tetradecenoic acid + 0.0005 (9E)-tetradecenoic acid + 0.0005 (9Z,12Z,15Z,18Z)-TTA + 0.0005 (9Z,12Z,15Z,18Z,21Z)-TPA + 0.0005 10,13,16,19-docosatetraenoic acid + 0.0005 10,13,16-docosatriynoic acid + 0.0005 12,15,18,21-tetracosatetraenoic acid + 0.0005 13,16,19-docosatrienoic acid + 0.0005 7-palmitoleic acid + 0.0005 8,11-eicosadienoic acid + 0.0005 9-eicosenoic acid + 0.0005 9-heptadecylenic acid + 0.0043 adrenic acid + 0.2005 arachidonate + 0.0005 behenic acid + 0.0005 cerotic acid + 0.0005 cis-cetoleic acid + 0.0005 cis-erucic acid + 0.0005 cis-gondoic acid + 0.0131 cis-vaccenic acid + 0.0931 DHA + 0.0089 dihomo-gamma-linolenate + 0.0329 DPA + 0.0005 eicosanoate + 0.0005 elaidate + 0.0286 EPA + 0.0011 gamma-linolenate + 0.0005 heneicosanoic acid + 0.0005 lauric acid + 0.0005 lignocerate + 0.0177 linoleate + 0.0035 linolenate + 0.0005 margaric acid + 0.0005 mead acid + 0.0055 myristic acid + 0.0005 nervonic acid + 0.0005 nonadecylic acid + 0.0323 oleate + 0.0174 omega-3-arachidonic acid + 0.0337 palmitate + 0.0058 palmitolate + 0.0005 pentadecylic acid + 0.0005 physeteric acid + 0.4731 stearate + 0.0025 stearidonic acid + 0.0005 tricosanoic acid + 0.0005 tridecylic acid + 0.0005 ximenic acid  (cytosol)

12521. MAR00939_EXP_27, EC 1.14.14.1
   arachidonate + H+ + NADPH + O2 => 18-HETE + H2O + NADP+  (cytosol)
   Genes: CYP2A7

12522. MAR00939_EXP_28, EC 1.14.14.1
   arachidonate + H+ + NADPH + O2 => 18-HETE + H2O + NADP+  (cytosol)
   Genes: CYP2A6

12523. MAR00939_EXP_3, EC 1.14.14.1
   arachidonate + H+ + NADPH + O2 => 18-HETE + H2O + NADP+  (cytosol)
   Genes: CYP3A5

12524. MAR00939_EXP_4, EC 1.14.14.1
   arachidonate + H+ + NADPH + O2 => 18-HETE + H2O + NADP+  (cytosol)
   Genes: CYP2C18

12525. MAR00939_EXP_5, EC 1.14.14.1
   arachidonate + H+ + NADPH + O2 => 18-HETE + H2O + NADP+  (cytosol)
   Genes: CYP2E1

12526. MAR00939_EXP_6, EC 1.14.14.1
   arachidonate + H+ + NADPH + O2 => 18-HETE + H2O + NADP+  (cytosol)
   Genes: CYP2J2

12527. MAR00939_EXP_7, EC 1.14.14.1
   arachidonate + H+ + NADPH + O2 => 18-HETE + H2O + NADP+  (cytosol)
   Genes: CYP19A1

12528. MAR00939_EXP_8, EC 1.14.14.1
   arachidonate + H+ + NADPH + O2 => 18-HETE + H2O + NADP+  (cytosol)
   Genes: CYP1B1

12529. MAR00939_EXP_9, EC 1.14.14.1
   arachidonate + H+ + NADPH + O2 => 18-HETE + H2O + NADP+  (cytosol)
   Genes: CYP2C9

12530. MAR00940_EXP_1, EC 1.14.14.1
   arachidonate + H+ + NADPH + O2 => 19(S)-HETE + H2O + NADP+  (cytosol)
   Genes: CYP3A43

12531. MAR00940_EXP_10, EC 1.14.14.1
   arachidonate + H+ + NADPH + O2 => 19(S)-HETE + H2O + NADP+  (cytosol)
   Genes: CYP2C8

12532. MAR00940_EXP_11, EC 1.14.14.1
   arachidonate + H+ + NADPH + O2 => 19(S)-HETE + H2O + NADP+  (cytosol)
   Genes: CYP1A1

12533. MAR00940_EXP_12, EC 1.14.14.1
   arachidonate + H+ + NADPH + O2 => 19(S)-HETE + H2O + NADP+  (cytosol)
   Genes: CYP1A2

12534. MAR00940_EXP_13, EC 1.14.14.1
   arachidonate + H+ + NADPH + O2 => 19(S)-HETE + H2O + NADP+  (cytosol)
   Genes: CYP4B1

12535. MAR00940_EXP_14, EC 1.14.14.1
   arachidonate + H+ + NADPH + O2 => 19(S)-HETE + H2O + NADP+  (cytosol)
   Genes: CYP2U1

12536. MAR00940_EXP_15, EC 1.14.14.1
   arachidonate + H+ + NADPH + O2 => 19(S)-HETE + H2O + NADP+  (cytosol)
   Genes: CYP3A4

12537. MAR00940_EXP_16, EC 1.14.14.1
   arachidonate + H+ + NADPH + O2 => 19(S)-HETE + H2O + NADP+  (cytosol)
   Genes: CYP3A7

12538. MAR00940_EXP_17, EC 1.14.14.1
   arachidonate + H+ + NADPH + O2 => 19(S)-HETE + H2O + NADP+  (cytosol)
   Genes: CYP2C19

12539. MAR00940_EXP_18, EC 1.14.14.1
   arachidonate + H+ + NADPH + O2 => 19(S)-HETE + H2O + NADP+  (cytosol)
   Genes: CYP2S1

12540. MAR00940_EXP_19, EC 1.14.14.1
   arachidonate + H+ + NADPH + O2 => 19(S)-HETE + H2O + NADP+  (cytosol)
   Genes: CYP4F11

12541. MAR00940_EXP_2, EC 1.14.14.1
   arachidonate + H+ + NADPH + O2 => 19(S)-HETE + H2O + NADP+  (cytosol)
   Genes: CYP2D6

12542. MAR00940_EXP_20, EC 1.14.14.1
   arachidonate + H+ + NADPH + O2 => 19(S)-HETE + H2O + NADP+  (cytosol)
   Genes: CYP4Z1

12543. MAR00940_EXP_21, EC 1.14.14.1
   arachidonate + H+ + NADPH + O2 => 19(S)-HETE + H2O + NADP+  (cytosol)
   Genes: CYP4F12

12544. MAR00940_EXP_22, EC 1.14.14.1
   arachidonate + H+ + NADPH + O2 => 19(S)-HETE + H2O + NADP+  (cytosol)
   Genes: CYP4X1

12545. MAR00940_EXP_23, EC 1.14.14.1
   arachidonate + H+ + NADPH + O2 => 19(S)-HETE + H2O + NADP+  (cytosol)
   Genes: CYP4F8

12546. MAR00940_EXP_24, EC 1.14.14.1
   arachidonate + H+ + NADPH + O2 => 19(S)-HETE + H2O + NADP+  (cytosol)
   Genes: CYP2B6

12547. MAR00940_EXP_25, EC 1.14.14.1
   arachidonate + H+ + NADPH + O2 => 19(S)-HETE + H2O + NADP+  (cytosol)
   Genes: CYP2F1

12548. MAR00940_EXP_26, EC 1.14.14.1
   arachidonate + H+ + NADPH + O2 => 19(S)-HETE + H2O + NADP+  (cytosol)
   Genes: CYP2A13

12549. MAR00940_EXP_27, EC 1.14.14.1
   arachidonate + H+ + NADPH + O2 => 19(S)-HETE + H2O + NADP+  (cytosol)
   Genes: CYP2A7

12550. MAR00940_EXP_28, EC 1.14.14.1
   arachidonate + H+ + NADPH + O2 => 19(S)-HETE + H2O + NADP+  (cytosol)
   Genes: CYP2A6

12551. MAR00940_EXP_3, EC 1.14.14.1
   arachidonate + H+ + NADPH + O2 => 19(S)-HETE + H2O + NADP+  (cytosol)
   Genes: CYP3A5

12552. MAR00940_EXP_4, EC 1.14.14.1
   arachidonate + H+ + NADPH + O2 => 19(S)-HETE + H2O + NADP+  (cytosol)
   Genes: CYP2C18

12553. MAR00940_EXP_5, EC 1.14.14.1
   arachidonate + H+ + NADPH + O2 => 19(S)-HETE + H2O + NADP+  (cytosol)
   Genes: CYP2E1

12554. MAR00940_EXP_6, EC 1.14.14.1
   arachidonate + H+ + NADPH + O2 => 19(S)-HETE + H2O + NADP+  (cytosol)
   Genes: CYP2J2

12555. MAR00940_EXP_7, EC 1.14.14.1
   arachidonate + H+ + NADPH + O2 => 19(S)-HETE + H2O + NADP+  (cytosol)
   Genes: CYP19A1

12556. MAR00940_EXP_8, EC 1.14.14.1
   arachidonate + H+ + NADPH + O2 => 19(S)-HETE + H2O + NADP+  (cytosol)
   Genes: CYP1B1

12557. MAR00940_EXP_9, EC 1.14.14.1
   arachidonate + H+ + NADPH + O2 => 19(S)-HETE + H2O + NADP+  (cytosol)
   Genes: CYP2C9

12558. MAR00942_EXP_1, EC 1.14.14.1
   arachidonate + H+ + NADPH + O2 => 5,6-EET + H2O + NADP+  (cytosol)
   Genes: CYP3A43

12559. 5,6-EET hydrolase, EC 3.3.2.9, 3.3.2.10
   5,6-EET + H2O => 5,6-DHET  (cytosol)
   Genes: EPHX2

12560. 5,6-EET hydrolase, EC 3.3.2.9, 3.3.2.10
   5,6-EET + H2O => 5,6-DHET  (cytosol)
   Genes: EPHX1

12561. MAR00942_EXP_10, EC 1.14.14.1
   arachidonate + H+ + NADPH + O2 => 5,6-EET + H2O + NADP+  (cytosol)
   Genes: CYP2C8

12562. MAR00942_EXP_11, EC 1.14.14.1
   arachidonate + H+ + NADPH + O2 => 5,6-EET + H2O + NADP+  (cytosol)
   Genes: CYP1A1

12563. MAR00942_EXP_12, EC 1.14.14.1
   arachidonate + H+ + NADPH + O2 => 5,6-EET + H2O + NADP+  (cytosol)
   Genes: CYP1A2

12564. MAR00942_EXP_13, EC 1.14.14.1
   arachidonate + H+ + NADPH + O2 => 5,6-EET + H2O + NADP+  (cytosol)
   Genes: CYP4B1

12565. MAR00942_EXP_14, EC 1.14.14.1
   arachidonate + H+ + NADPH + O2 => 5,6-EET + H2O + NADP+  (cytosol)
   Genes: CYP2U1

12566. MAR00942_EXP_15, EC 1.14.14.1
   arachidonate + H+ + NADPH + O2 => 5,6-EET + H2O + NADP+  (cytosol)
   Genes: CYP3A4

12567. MAR00942_EXP_16, EC 1.14.14.1
   arachidonate + H+ + NADPH + O2 => 5,6-EET + H2O + NADP+  (cytosol)
   Genes: CYP3A7

12568. MAR00942_EXP_17, EC 1.14.14.1
   arachidonate + H+ + NADPH + O2 => 5,6-EET + H2O + NADP+  (cytosol)
   Genes: CYP2C19

12569. MAR00942_EXP_18, EC 1.14.14.1
   arachidonate + H+ + NADPH + O2 => 5,6-EET + H2O + NADP+  (cytosol)
   Genes: CYP2S1

12570. MAR00942_EXP_19, EC 1.14.14.1
   arachidonate + H+ + NADPH + O2 => 5,6-EET + H2O + NADP+  (cytosol)
   Genes: CYP4F11

12571. MAR00942_EXP_2, EC 1.14.14.1
   arachidonate + H+ + NADPH + O2 => 5,6-EET + H2O + NADP+  (cytosol)
   Genes: CYP2D6

12572. MAR00942_EXP_20, EC 1.14.14.1
   arachidonate + H+ + NADPH + O2 => 5,6-EET + H2O + NADP+  (cytosol)
   Genes: CYP4Z1

12573. MAR00691
   fatty acid-LD-PI pool (liver tissue) => 0.0005 (10Z)-heptadecenoic acid + 0.0005 (11Z,14Z)-eicosadienoic acid + 0.0005 (11Z,14Z,17Z)-eicosatrienoic acid + 0.0005 (13Z)-eicosenoic acid + 0.0005 (13Z)-octadecenoic acid + 0.0005 (13Z,16Z)-docosadienoic acid + 0.0124 (4Z,7Z,10Z,13Z,16Z)-DPA + 0.0005 (6Z,9Z)-octadecadienoic acid + 0.0005 (6Z,9Z,12Z,15Z,18Z)-TPA + 0.0005 (6Z,9Z,12Z,15Z,18Z,21Z)-THA + 0.0005 (7Z)-octadecenoic acid + 0.0005 (7Z)-tetradecenoic acid + 0.0005 (9E)-tetradecenoic acid + 0.0005 (9Z,12Z,15Z,18Z)-TTA + 0.0005 (9Z,12Z,15Z,18Z,21Z)-TPA + 0.0005 10,13,16,19-docosatetraenoic acid + 0.0005 10,13,16-docosatriynoic acid + 0.0005 12,15,18,21-tetracosatetraenoic acid + 0.0005 13,16,19-docosatrienoic acid + 0.0005 7-palmitoleic acid + 0.0005 8,11-eicosadienoic acid + 0.0005 9-eicosenoic acid + 0.0005 9-heptadecylenic acid + 0.0031 adrenic acid + 0.2118 arachidonate + 0.0005 behenic acid + 0.0005 cerotic acid + 0.0005 cis-cetoleic acid + 0.0005 cis-erucic acid + 0.0005 cis-gondoic acid + 0.0266 cis-vaccenic acid + 0.0269 DHA + 0.0228 dihomo-gamma-linolenate + 0.0101 DPA + 0.0005 eicosanoate + 0.0005 elaidate + 0.0043 EPA + 0.0012 gamma-linolenate + 0.0005 heneicosanoic acid + 0.0005 lauric acid + 0.0005 lignocerate + 0.0678 linoleate + 0.0019 linolenate + 0.0005 margaric acid + 0.0005 mead acid + 0.0056 myristic acid + 0.0005 nervonic acid + 0.0005 nonadecylic acid + 0.136 oleate + 0.0179 omega-3-arachidonic acid + 0.0678 palmitate + 0.0053 palmitolate + 0.0005 pentadecylic acid + 0.0005 physeteric acid + 0.3553 stearate + 0.0027 stearidonic acid + 0.0005 tricosanoic acid + 0.0005 tridecylic acid + 0.0005 ximenic acid  (cytosol)

12574. MAR00942_EXP_21, EC 1.14.14.1
   arachidonate + H+ + NADPH + O2 => 5,6-EET + H2O + NADP+  (cytosol)
   Genes: CYP4F12

12575. MAR00942_EXP_22, EC 1.14.14.1
   arachidonate + H+ + NADPH + O2 => 5,6-EET + H2O + NADP+  (cytosol)
   Genes: CYP4X1

12576. MAR00942_EXP_23, EC 1.14.14.1
   arachidonate + H+ + NADPH + O2 => 5,6-EET + H2O + NADP+  (cytosol)
   Genes: CYP4F8

12577. MAR00942_EXP_24, EC 1.14.14.1
   arachidonate + H+ + NADPH + O2 => 5,6-EET + H2O + NADP+  (cytosol)
   Genes: CYP2B6

12578. MAR00942_EXP_25, EC 1.14.14.1
   arachidonate + H+ + NADPH + O2 => 5,6-EET + H2O + NADP+  (cytosol)
   Genes: CYP2F1

12579. MAR00942_EXP_26, EC 1.14.14.1
   arachidonate + H+ + NADPH + O2 => 5,6-EET + H2O + NADP+  (cytosol)
   Genes: CYP2A13

12580. MAR00942_EXP_27, EC 1.14.14.1
   arachidonate + H+ + NADPH + O2 => 5,6-EET + H2O + NADP+  (cytosol)
   Genes: CYP2A7

12581. MAR00942_EXP_28, EC 1.14.14.1
   arachidonate + H+ + NADPH + O2 => 5,6-EET + H2O + NADP+  (cytosol)
   Genes: CYP2A6

12582. MAR00942_EXP_3, EC 1.14.14.1
   arachidonate + H+ + NADPH + O2 => 5,6-EET + H2O + NADP+  (cytosol)
   Genes: CYP3A5

12583. MAR00942_EXP_4, EC 1.14.14.1
   arachidonate + H+ + NADPH + O2 => 5,6-EET + H2O + NADP+  (cytosol)
   Genes: CYP2C18

12584. MAR00942_EXP_5, EC 1.14.14.1
   arachidonate + H+ + NADPH + O2 => 5,6-EET + H2O + NADP+  (cytosol)
   Genes: CYP2E1

12585. MAR00942_EXP_6, EC 1.14.14.1
   arachidonate + H+ + NADPH + O2 => 5,6-EET + H2O + NADP+  (cytosol)
   Genes: CYP2J2

12586. MAR00942_EXP_7, EC 1.14.14.1
   arachidonate + H+ + NADPH + O2 => 5,6-EET + H2O + NADP+  (cytosol)
   Genes: CYP19A1

12587. MAR00942_EXP_8, EC 1.14.14.1
   arachidonate + H+ + NADPH + O2 => 5,6-EET + H2O + NADP+  (cytosol)
   Genes: CYP1B1

12588. MAR00942_EXP_9, EC 1.14.14.1
   arachidonate + H+ + NADPH + O2 => 5,6-EET + H2O + NADP+  (cytosol)
   Genes: CYP2C9

12589. MAR00943_EXP_1, EC 1.14.14.1
   arachidonate + FADH2 + O2 => 5,6-EET + FAD + H2O  (cytosol)
   Genes: CYP3A43

12590. MAR00943_EXP_10, EC 1.14.14.1
   arachidonate + FADH2 + O2 => 5,6-EET + FAD + H2O  (cytosol)
   Genes: CYP2C8

12591. MAR00943_EXP_11, EC 1.14.14.1
   arachidonate + FADH2 + O2 => 5,6-EET + FAD + H2O  (cytosol)
   Genes: CYP1A1

12592. MAR00943_EXP_12, EC 1.14.14.1
   arachidonate + FADH2 + O2 => 5,6-EET + FAD + H2O  (cytosol)
   Genes: CYP1A2

12593. MAR00943_EXP_13, EC 1.14.14.1
   arachidonate + FADH2 + O2 => 5,6-EET + FAD + H2O  (cytosol)
   Genes: CYP4B1

12594. MAR00943_EXP_14, EC 1.14.14.1
   arachidonate + FADH2 + O2 => 5,6-EET + FAD + H2O  (cytosol)
   Genes: CYP2U1

12595. MAR00943_EXP_15, EC 1.14.14.1
   arachidonate + FADH2 + O2 => 5,6-EET + FAD + H2O  (cytosol)
   Genes: CYP3A4

12596. MAR00943_EXP_16, EC 1.14.14.1
   arachidonate + FADH2 + O2 => 5,6-EET + FAD + H2O  (cytosol)
   Genes: CYP3A7

12597. MAR00943_EXP_17, EC 1.14.14.1
   arachidonate + FADH2 + O2 => 5,6-EET + FAD + H2O  (cytosol)
   Genes: CYP2C19

12598. MAR00943_EXP_18, EC 1.14.14.1
   arachidonate + FADH2 + O2 => 5,6-EET + FAD + H2O  (cytosol)
   Genes: CYP2S1

12599. MAR00943_EXP_19, EC 1.14.14.1
   arachidonate + FADH2 + O2 => 5,6-EET + FAD + H2O  (cytosol)
   Genes: CYP4F11

12600. MAR00943_EXP_2, EC 1.14.14.1
   arachidonate + FADH2 + O2 => 5,6-EET + FAD + H2O  (cytosol)
   Genes: CYP2D6

12601. MAR00943_EXP_20, EC 1.14.14.1
   arachidonate + FADH2 + O2 => 5,6-EET + FAD + H2O  (cytosol)
   Genes: CYP4Z1

12602. MAR00943_EXP_21, EC 1.14.14.1
   arachidonate + FADH2 + O2 => 5,6-EET + FAD + H2O  (cytosol)
   Genes: CYP4F12

12603. MAR00943_EXP_22, EC 1.14.14.1
   arachidonate + FADH2 + O2 => 5,6-EET + FAD + H2O  (cytosol)
   Genes: CYP4X1

12604. MAR00943_EXP_23, EC 1.14.14.1
   arachidonate + FADH2 + O2 => 5,6-EET + FAD + H2O  (cytosol)
   Genes: CYP4F8

12605. MAR00943_EXP_24, EC 1.14.14.1
   arachidonate + FADH2 + O2 => 5,6-EET + FAD + H2O  (cytosol)
   Genes: CYP2B6

12606. MAR00943_EXP_25, EC 1.14.14.1
   arachidonate + FADH2 + O2 => 5,6-EET + FAD + H2O  (cytosol)
   Genes: CYP2F1

12607. MAR00943_EXP_26, EC 1.14.14.1
   arachidonate + FADH2 + O2 => 5,6-EET + FAD + H2O  (cytosol)
   Genes: CYP2A13

12608. MAR00943_EXP_27, EC 1.14.14.1
   arachidonate + FADH2 + O2 => 5,6-EET + FAD + H2O  (cytosol)
   Genes: CYP2A7

12609. MAR00943_EXP_28, EC 1.14.14.1
   arachidonate + FADH2 + O2 => 5,6-EET + FAD + H2O  (cytosol)
   Genes: CYP2A6

12610. MAR00943_EXP_3, EC 1.14.14.1
   arachidonate + FADH2 + O2 => 5,6-EET + FAD + H2O  (cytosol)
   Genes: CYP3A5

12611. MAR00943_EXP_4, EC 1.14.14.1
   arachidonate + FADH2 + O2 => 5,6-EET + FAD + H2O  (cytosol)
   Genes: CYP2C18

12612. MAR00943_EXP_5, EC 1.14.14.1
   arachidonate + FADH2 + O2 => 5,6-EET + FAD + H2O  (cytosol)
   Genes: CYP2E1

12613. MAR00943_EXP_6, EC 1.14.14.1
   arachidonate + FADH2 + O2 => 5,6-EET + FAD + H2O  (cytosol)
   Genes: CYP2J2

12614. MAR00943_EXP_7, EC 1.14.14.1
   arachidonate + FADH2 + O2 => 5,6-EET + FAD + H2O  (cytosol)
   Genes: CYP19A1

12615. MAR00943_EXP_8, EC 1.14.14.1
   arachidonate + FADH2 + O2 => 5,6-EET + FAD + H2O  (cytosol)
   Genes: CYP1B1

12616. MAR00943_EXP_9, EC 1.14.14.1
   arachidonate + FADH2 + O2 => 5,6-EET + FAD + H2O  (cytosol)
   Genes: CYP2C9

12617. MAR00946_EXP_1, EC 1.14.14.1
   arachidonate + H+ + NADPH + O2 => 8,9-EET + H2O + NADP+  (cytosol)
   Genes: CYP3A43

12618. 8,9-EET hydrolase, EC 3.3.2.9, 3.3.2.10
   8,9-EET + H2O => 8,9-DHET  (cytosol)
   Genes: EPHX2

12619. 8,9-EET hydrolase, EC 3.3.2.9, 3.3.2.10
   8,9-EET + H2O => 8,9-DHET  (cytosol)
   Genes: EPHX1

12620. MAR00946_EXP_10, EC 1.14.14.1
   arachidonate + H+ + NADPH + O2 => 8,9-EET + H2O + NADP+  (cytosol)
   Genes: CYP2C8

12621. MAR00946_EXP_11, EC 1.14.14.1
   arachidonate + H+ + NADPH + O2 => 8,9-EET + H2O + NADP+  (cytosol)
   Genes: CYP1A1

12622. MAR00946_EXP_12, EC 1.14.14.1
   arachidonate + H+ + NADPH + O2 => 8,9-EET + H2O + NADP+  (cytosol)
   Genes: CYP1A2

12623. MAR00946_EXP_13, EC 1.14.14.1
   arachidonate + H+ + NADPH + O2 => 8,9-EET + H2O + NADP+  (cytosol)
   Genes: CYP4B1

12624. MAR00946_EXP_14, EC 1.14.14.1
   arachidonate + H+ + NADPH + O2 => 8,9-EET + H2O + NADP+  (cytosol)
   Genes: CYP2U1

12625. MAR00946_EXP_15, EC 1.14.14.1
   arachidonate + H+ + NADPH + O2 => 8,9-EET + H2O + NADP+  (cytosol)
   Genes: CYP3A4

12626. MAR00708, EC 2.3.1.42
   GO3P + H+ + NADPH => 1-hexadecylglycerol-3-phosphate + NADP+  (cytosol)
   Genes: GNPAT

12627. Fatty-Acid- Coenzyme A Ligase (Butanoate), Mitochondrial, EC 6.2.1.2
   ATP + butyrate + CoA => AMP + butyryl-CoA + PPi  (mitochondria)
   Genes: ACSM1

12628. Beta Oxidation of Long Chain Fatty Acid, EC 1.3.99.3
   CoA + H2O + NAD+ + 4,8-Dimethylnonanoyl Coenzyme A => acetyl-CoA + 3 H+ + NADH + 2,6-Dimethylheptanoyl Coenzyme A  (mitochondria)
   Genes: ACADM

12629. 3-sn-phosphatidate phosphohydrolase, EC 3.1.3.4
   H2O + sphingosine-1-phosphate => Pi + sphingosine  (extracellular)
   Genes: PLPP1

12630. 3-sn-phosphatidate phosphohydrolase, EC 3.1.3.4
   H2O + sphingosine-1-phosphate => Pi + sphingosine  (extracellular)
   Genes: PLPP2

12631. 3-sn-phosphatidate phosphohydrolase, EC 3.1.3.4
   H2O + sphingosine-1-phosphate => Pi + sphingosine  (extracellular)
   Genes: PLPP3

12632. Beta Oxidation of Long Chain Fatty Acid, EC 4.2.1.74
   5 CoA + 2 FAD + gamma-linolenoyl-CoA + 5 H2O + 5 NAD+ => 5 acetyl-CoA + 2 FADH2 + 5 H+ + 5 NADH + octanoyl-CoA  (peroxisome)
   Genes: ACAA1 and HSD17B4 and ACOX1

12633. Acetyl-CoA:carnitine O-acetyltransferase (reversible), EC 2.3.1.7
   acetyl-CoA + L-carnitine => CoA + O-acetylcarnitine  (peroxisome)
   Genes: CRAT

12634. Acetyl-CoA:carnitine O-acetyltransferase, EC 2.3.1.7
   CoA + O-acetylcarnitine => acetyl-CoA + L-carnitine  (peroxisome)
   Genes: CRAT

12635. acetyl-CoA:acetyl-CoA C-acetyltransferase (reversible), EC 2.3.1.9
   2 acetyl-CoA => acetoacetyl-CoA + CoA  (peroxisome)
   Genes: ACAT2

12636. acetyl-CoA:acetyl-CoA C-acetyltransferase, EC 2.3.1.9
   acetoacetyl-CoA + CoA => 2 acetyl-CoA  (peroxisome)
   Genes: ACAT2

12637. MAR03469, EC 2.3.1.16
   (4Z,7Z,10Z)-hexadecatrienoyl-CoA + acetyl-CoA => 3-oxo-(6Z,9Z,12Z)-octadecatrienoyl-CoA + CoA  (peroxisome)
   Genes: ACAA1 and MYO5B

12638. (reversible), EC 1.1.1.35, 1.1.1.211
   3-oxo-(6Z,9Z,12Z)-octadecatrienoyl-CoA + H+ + NADH => 3(S)-hydroxy-(6Z,9Z,12Z)-octadecatrienoyl-CoA + NAD+  (peroxisome)
   Genes: ACAA1 and EHHADH and HSD17B4

12639. MAR03468, EC 1.1.1.35, 1.1.1.211
   3(S)-hydroxy-(6Z,9Z,12Z)-octadecatrienoyl-CoA + NAD+ => 3-oxo-(6Z,9Z,12Z)-octadecatrienoyl-CoA + H+ + NADH  (peroxisome)
   Genes: ACAA1 and EHHADH and HSD17B4

12640. (reversible), EC 2.3.1.16
   3-oxo-(6Z,9Z,12Z)-octadecatrienoyl-CoA + CoA => (4Z,7Z,10Z)-hexadecatrienoyl-CoA + acetyl-CoA  (peroxisome)
   Genes: ACAA1 and MYO5B

12641. MAR03470_EXP_1, EC 1.3.3.6
   (4Z,7Z,10Z)-hexadecatrienoyl-CoA + FAD => (2E,4Z,7Z,10Z)-hexadecatetraenoyl-CoA + FADH2  (peroxisome)
   Genes: ACOX3

12642. MAR03471, EC 1.3.1.34
   (2E,4Z,7Z,10Z)-hexadecatetraenoyl-CoA + H+ + NADPH => (3Z,7Z,10Z)-hexadecatrienoyl-CoA + NADP+  (peroxisome)
   Genes: DECR2

12643. (reversible), EC 1.3.1.34
   (3Z,7Z,10Z)-hexadecatrienoyl-CoA + NADP+ => (2E,4Z,7Z,10Z)-hexadecatetraenoyl-CoA + H+ + NADPH  (peroxisome)
   Genes: DECR2

12644. MAR03472, EC 5.3.3.8
   (3Z,7Z,10Z)-hexadecatrienoyl-CoA => trans,cis,cis-2,7,10-hexadecatrienoyl-CoA  (peroxisome)
   Genes: HADHA and EHHADH and ECI1 and ECI2

12645. (reversible), EC 1.3.99.13, 1.3.3.6
   FADH2 + trans,cis,cis-2,7,10-hexadecatrienoyl-CoA => cis,cis-palmito-7,10-dienoyl-CoA + FAD  (peroxisome)
   Genes: ACOX3

12646. MAR02808_EXP_1, EC 1.3.99.13, 1.3.3.6
   cis,cis-palmito-7,10-dienoyl-CoA + FAD => FADH2 + trans,cis,cis-2,7,10-hexadecatrienoyl-CoA  (peroxisome)
   Genes: ACOX3

12647. (reversible), EC 1.3.99.13, 1.3.3.6
   FADH2 + trans,cis,cis-2,7,10-hexadecatrienoyl-CoA => cis,cis-palmito-7,10-dienoyl-CoA + FAD  (peroxisome)
   Genes: ACOX1

12648. MAR02808_EXP_2, EC 1.3.99.13, 1.3.3.6
   cis,cis-palmito-7,10-dienoyl-CoA + FAD => FADH2 + trans,cis,cis-2,7,10-hexadecatrienoyl-CoA  (peroxisome)
   Genes: ACOX1

12649. MAR03307, EC 4.2.1.17
   H2O + trans,cis,cis-2,7,10-hexadecatrienoyl-CoA => (3S)-3-hydroxy-cis,cis-palmito-7,10-dienoyl-CoA  (peroxisome)
   Genes: HADHA and EHHADH and ECI1 and ECI2

12650. MAR03309, EC 1.1.1.35, 1.1.1.211
   (3S)-3-hydroxy-cis,cis-palmito-7,10-dienoyl-CoA + NAD+ => 3-oxo-cis,cis-7,10-hexadecadienoyl-CoA + H+ + NADH  (peroxisome)
   Genes: ACAA1 and EHHADH and HSD17B4

12651. MAR03310, EC 2.3.1.16
   3-oxo-cis,cis-7,10-hexadecadienoyl-CoA + CoA => acetyl-CoA + cis,cis-myristo-5,8-dienoyl-CoA  (peroxisome)
   Genes: ACAA1 and MYO5B

12652. Acetyl-CoA hydrolase (peroxisomal), EC 3.1.2.27
   acetyl-CoA + H2O => acetate + CoA + H+  (peroxisome)
   Genes: ACOT8

12653. Acetyl-CoA hydrolase (peroxisomal), EC 3.1.2.27
   acetyl-CoA + H2O => acetate + CoA + H+  (peroxisome)
   Genes: ACOT4

12654. Acetyl Coenzyme A C-Acyltransferase (reversible), EC 2.3.1.16
   (7Z,10Z,13Z,16Z)-docosatetraenoyl-CoA + acetyl-CoA => 3-oxo-all-cis-6,9,12,15,18-tetracosapentaenoyl-CoA + CoA + 2 H+  (peroxisome)
   Genes: ACAA1

12655. (4Z,7Z,10Z,13Z,16Z)-docosapentaenoyl-CoA:acetyl-CoA C-acyltransferase, EC 2.3.1.16
   3-oxo-all-cis-6,9,12,15,18-tetracosapentaenoyl-CoA + CoA => (4Z,7Z,10Z,13Z,16Z)-docosapentaenoyl-CoA + acetyl-CoA  (peroxisome)
   Genes: ACAA1 and MYO5B

12656. Beta Oxidation of Long Chain Fatty Acid, EC 4.2.1.74
   (4Z,7Z,10Z,13Z,16Z)-docosapentaenoyl-CoA + CoA + FAD + H2O + NAD+ => (5Z,8Z,11Z,14Z,17Z)-eicosapentaenoyl-CoA + acetyl-CoA + FADH2 + H+ + NADH  (peroxisome)
   Genes: ACAA1 and HSD17B4 and ACOX1

12657. Beta Oxidation of Long Chain Fatty Acid, EC 4.2.1.74
   (5Z,8Z,11Z,14Z,17Z)-eicosapentaenoyl-CoA + CoA + H2O + NAD+ => (6Z,9Z,12Z,15Z)-octadecatetraenoyl-CoA + acetyl-CoA + H+ + NADH  (peroxisome)
   Genes: ACAA1 and EHHADH and ACOX1

12658. Beta Oxidation of Long Chain Fatty Acid, EC 4.2.1.74
   (6Z,9Z,12Z,15Z)-octadecatetraenoyl-CoA + 5 CoA + FAD + 5 H2O + 5 NAD+ => 5 acetyl-CoA + FADH2 + 5 H+ + 5 NADH + octanoyl-CoA  (peroxisome)
   Genes: ACAA1 and HSD17B4 and ACOX1